Pyrimidine metabolism in Ectopseudomonas mendocina ymp
Subsystem of KBase model GCF_000016565.1, a genome-scale metabolic model of Ectopseudomonas mendocina ymp. It holds 36 reactions and 40 genes.
The model file names no subsystems; reactions are grouped by the subsystem or pathway that their identifiers have in BiGG, VMH, KEGG or MetaCyc, so a group may be only a fragment of its pathway.

- ATP + CMP + H+ <-> ADP + CDP in the cytosol. ATP:CMP phosphotransferase (EC 2.7.4.14, 2.7.4.25), encoded by PMEN_RS09305.
- CDP + trdrd -> H2O + dCDP + trdox in the cytosol. 2'-Deoxycytidine diphosphate:oxidized-thioredoxin 2'-oxidoreductase (EC 1.17.4.1), encoded by PMEN_RS15900 or PMEN_RS15895.
- ATP + dCDP <-> ADP + dCTP in the cytosol. ATP:dCDP phosphotransferase (EC 2.7.4.6), encoded by PMEN_RS17615.
- H2O + H+ + dCTP -> NH3 + dUTP in the cytosol. dCTP aminohydrolase (EC 3.5.4.13), encoded by PMEN_RS07070.
- ATP + dUDP <-> ADP + dUTP in the cytosol. ATP:dUDP phosphotransferase (EC 2.7.4.6), encoded by PMEN_RS17615.
- H2O + dUTP -> PPi + 2 H+ + dUMP in the cytosol. dUTP nucleotidohydrolase (EC 3.6.1.19, 3.6.1.23), encoded by PMEN_RS22045.
- H2O + dUMP -> Phosphate + Deoxyuridine in the cytosol. 2'-Deoxyuridine 5'-monophosphate phosphohydrolase (EC 3.1.3.5), encoded by (PMEN_RS12855 and PMEN_RS05190) or PMEN_RS15300.
- Phosphate + Deoxyuridine <-> Uracil + deoxyribose-1-phosphate in the cytosol. deoxyuridine:orthophosphate 2-deoxy-D-ribosyltransferase (EC 2.4.2.1, 2.4.2.23, 2.4.2.3), encoded by PMEN_RS21315.
- Uracil + ribose-5-phosphate -> H2O + Pseudouridine 5'-phosphate in the cytosol. uracil hydro-lyase (adding D-ribose 5-phosphate;pseudouridine-5'-phosphate-forming) (EC 3.2.-.-, 4.2.1.70), encoded by (PMEN_RS13685 and PMEN_RS08560 and PMEN_RS18135) or (PMEN_RS04825 and PMEN_RS18840 and PMEN_RS08120 and PMEN_RS06165 and PMEN_RS06800 and PMEN_RS09245).
- Uracil + PRPP -> PPi + H+ + UMP in the cytosol. UMP:diphosphate phospho-alpha-D-ribosyltransferase (EC 2.4.2.9), encoded by PMEN_RS01990 and PMEN_RS04710.
- H2O + UMP -> Phosphate + Uridine in the cytosol. Uridine 5'-monophosphate phosphohydrolase (EC 3.1.3.5), encoded by PMEN_RS12855 and PMEN_RS05190.
- ATP + H+ + UMP -> ADP + UDP in the cytosol. ATP:UMP phosphotransferase (EC 2.7.4.14, 2.7.4.22, 2.7.4.4), no gene assigned.
- Phosphate + Thymidine <-> Thymine + deoxyribose-1-phosphate in the cytosol. thymidine:phosphate deoxy-alpha-D-ribosyltransferase (EC 2.4.2.2, 2.4.2.4), encoded by PMEN_RS03875 and PMEN_RS03785.
- 5-10-Methylenetetrahydrofolate + dUMP -> dTMP + Dihydrofolate in the cytosol. 5,10-Methylenetetrahydrofolate:dUMP C-methyltransferase (EC 2.1.1.45), encoded by PMEN_RS21215.
- H2O + dTMP -> Phosphate + Thymidine in the cytosol. Thymidylate 5'-phosphohydrolase (EC 3.1.3.35, 3.1.3.5), encoded by PMEN_RS12855 and PMEN_RS05190.
- ATP + H+ + dTMP <-> ADP + dTDP in the cytosol. ATP:dTMP phosphotransferase (EC 2.7.4.12, 2.7.4.13, 2.7.4.9), encoded by PMEN_RS08185.
- ATP + dTDP <-> ADP + TTP in the cytosol. ATP:dTDP phosphotransferase (EC 2.7.4.6), encoded by PMEN_RS17615.
- ATP + H+ + dCMP <-> ADP + dCDP in the cytosol. ATP:dCMP phosphotransferase (EC 2.7.4.14, 2.7.4.25), encoded by PMEN_RS09305.
- NADPH + H+ + trdox <-> NADP + trdrd in the cytosol. NADPH:oxidized-thioredoxin oxidoreductase (EC 1.6.4.5, 1.8.1.9), encoded by PMEN_RS04870 and PMEN_RS12055 and PMEN_RS08975.
- UDP + trdrd -> H2O + dUDP + trdox in the cytosol. 2'-Deoxyuridine 5'-diphosphate:oxidized-thioredoxin 2'-oxidoreductase (EC 1.17.4.1), encoded by PMEN_RS15900 or PMEN_RS15895.
- ATP + CDP <-> ADP + CTP in the cytosol. ATP:CDP phosphotransferase (EC 2.7.4.6), encoded by PMEN_RS17615.
- ATP + NH3 + UTP <-> ADP + Phosphate + CTP + 2 H+ in the cytosol. UTP:ammonia ligase(ADP-forming) (EC 6.3.4.2), encoded by PMEN_RS15355.
- H2O + CTP + H+ -> NH3 + UTP in the cytosol. CTP aminohydrolase (EC 3.5.4.13), encoded by PMEN_RS07070.
- H2O + ATP + L-Glutamine + UTP -> ADP + Phosphate + L-Glutamate + CTP + 2 H+ in the cytosol. UTP:L-glutamine amido-ligase (ADP-forming) (EC 6.3.4.2), encoded by PMEN_RS15355.
- ATP + UDP <-> ADP + UTP in the cytosol. ATP:UDP phosphotransferase (EC 2.7.4.6), encoded by PMEN_RS17615.
- H2O + dCMP -> Phosphate + Deoxycytidine in the cytosol. 2'-Deoxycytidine 5'-monophosphate phosphohydrolase (EC 3.1.3.-, 3.1.3.5), encoded by PMEN_RS12855 and PMEN_RS05190.
- H2O + H+ + Cytosine -> NH3 + Uracil in the cytosol. Cytosine aminohydrolase (EC 3.5.4.1), encoded by PMEN_RS19285.
- PRPP + Orotate -> PPi + H+ + Orotidylic acid in the cytosol. Orotidine-5'-phosphate:diphosphate phospho-alpha-D-ribosyl-transferase (EC 2.4.2.10), encoded by PMEN_RS22070.
- H+ + Orotidylic acid -> CO2 + UMP in the cytosol. orotidine-5'-phosphate carboxy-lyase (UMP-forming) (EC 4.1.1.23), encoded by PMEN_RS13510.
- H2O + S-Dihydroorotate <-> H+ + N-Carbamoyl-L-aspartate in the cytosol. (S)-Dihydroorotate amidohydrolase (EC 3.5.2.3), encoded by PMEN_RS22885 and PMEN_RS01980 and PMEN_RS06990.
- H2O + CMP -> Phosphate + Cytidine in the cytosol. Cytidine-5'-monophosphate phosphohydrolase (EC 3.1.3.5, 3.1.3.91), encoded by PMEN_RS12855 and PMEN_RS05190.
- ITP + Cytidine <-> CMP + H+ + IDP in the cytosol. ITP:cytidine 5'-phosphotransferase (EC 2.7.1.48), encoded by PMEN_RS09305.
- H2O + H+ + 5-Methylcytosine -> NH3 + Thymine in the cytosol. 5-Methylcytosine aminohydrolase (EC 3.5.4.1), encoded by PMEN_RS19285.
- H2O + UppppU -> UTP + H+ + UMP in the cytosol. P1,P4-bis(5'-uridyl)-tetraphosphate uridylohydrolase (EC 3.6.1.17), encoded by PMEN_RS07690 and PMEN_RS08955.
- H2O + 2 ATP + L-Glutamine + H2CO3 -> 2 ADP + Phosphate + L-Glutamate + 2 H+ + Carbamoylphosphate in the cytosol. hydrogen-carbonate:L-glutamine amido-ligase (ADP-forming, carbamate-phosphorylating) (EC 6.3.5.5), encoded by PMEN_RS18215 and PMEN_RS18220.
- L-Aspartate + Carbamoylphosphate -> Phosphate + H+ + N-Carbamoyl-L-aspartate in the cytosol. Carbamoyl-phosphate:L-aspartate carbamoyltransferase (EC 2.1.3.2), encoded by PMEN_RS01985.

Genes: PMEN_RS09305, PMEN_RS17615, PMEN_RS12855, PMEN_RS05190, PMEN_RS13510, PMEN_RS19285, PMEN_RS22070, PMEN_RS22885, PMEN_RS01980, PMEN_RS06990, PMEN_RS03875, PMEN_RS03785, PMEN_RS13685, PMEN_RS08560, PMEN_RS18135, PMEN_RS04825, PMEN_RS18840, PMEN_RS08120, PMEN_RS06165, PMEN_RS06800, PMEN_RS09245, PMEN_RS01990, PMEN_RS04710, PMEN_RS15355, PMEN_RS01985, PMEN_RS07690, PMEN_RS08955, PMEN_RS07070, PMEN_RS18215, PMEN_RS18220, PMEN_RS15900, PMEN_RS15895, PMEN_RS15300, PMEN_RS21315, PMEN_RS22045, PMEN_RS08185, PMEN_RS04870, PMEN_RS12055, PMEN_RS08975, PMEN_RS21215